A KEGG organism pathway
Organism: Marinomonas rhizomae (Prokaryotes > Bacteria > other Gammaproteobacteria > Marinomonas)
Derived from the reference map by orthology, which does not show that the pathway is active here.
Only part of this genome's gene assignments is listed here.

Reaction sequence 1
(1) Acetyl-[acyl-carrier protein] + Malonyl-[acyl-carrier protein] => Acetoacetyl-[acp]. Acetyl-[acyl-carrier protein] + Malonyl-[acyl-carrier protein] <=> Acetoacetyl-[acp] + CO2 + Acyl-carrier protein (R04355, EC 2.3.1.179, 2.3.1.41). Catalysed by 3-oxoacyl-[acyl-carrier-protein] synthase I: fabB (KDW99_19220); 3-oxoacyl-[acyl-carrier-protein] synthase II: fabF (KDW99_00140), fabF (KDW99_09670).
(2) Acetoacetyl-[acp] => (3R)-3-Hydroxybutanoyl-[acyl-carrier protein]. (3R)-3-Hydroxybutanoyl-[acyl-carrier protein] + NADP+ <=> Acetoacetyl-[acp] + NADPH + H+ (R04533, EC 1.1.1.100). Catalysed by 3-oxoacyl-[acyl-carrier protein] reductase: fabG (KDW99_09660).
(3) (3R)-3-Hydroxybutanoyl-[acyl-carrier protein] => But-2-enoyl-[acyl-carrier protein]. (3R)-3-Hydroxybutanoyl-[acyl-carrier protein] <=> But-2-enoyl-[acyl-carrier protein] + H2O (R04428, EC 4.2.1.59). Catalysed by 3-hydroxyacyl-[acyl-carrier protein] dehydratase / trans-2-decenoyl-[acyl-carrier protein] isomerase: fabA (KDW99_19215); 3-hydroxyacyl-[acyl-carrier-protein] dehydratase: fabZ (KDW99_05510).
(4) But-2-enoyl-[acyl-carrier protein] => Butyryl-[acp]. Butyryl-[acp] + NAD+ <=> But-2-enoyl-[acyl-carrier protein] + NADH + H+ (R04429, EC 1.3.1.9). Catalysed by enoyl-[acyl-carrier protein] reductase / trans-2-enoyl-CoA reductase (NAD+): KDW99_07010.
(5) Butyryl-[acp] + Malonyl-[acyl-carrier protein] => 3-Oxohexanoyl-[acp]. Butyryl-[acp] + Malonyl-[acyl-carrier protein] <=> 3-Oxohexanoyl-[acp] + CO2 + Acyl-carrier protein (R04952, EC 2.3.1.179, 2.3.1.41). Catalysed by 3-oxoacyl-[acyl-carrier-protein] synthase I: fabB; 3-oxoacyl-[acyl-carrier-protein] synthase II: fabF.
(6) 3-Oxohexanoyl-[acp] => (3R)-3-Hydroxyhexanoyl-[acyl-carrier protein]. (3R)-3-Hydroxyhexanoyl-[acyl-carrier protein] + NADP+ <=> 3-Oxohexanoyl-[acp] + NADPH + H+ (R04953, EC 1.1.1.100). Catalysed by 3-oxoacyl-[acyl-carrier protein] reductase: fabG.
(7) (3R)-3-Hydroxyhexanoyl-[acyl-carrier protein] => trans-Hex-2-enoyl-[acp]. (3R)-3-Hydroxyhexanoyl-[acyl-carrier protein] <=> trans-Hex-2-enoyl-[acp] + H2O (R04954, EC 4.2.1.59). Catalysed by 3-hydroxyacyl-[acyl-carrier protein] dehydratase / trans-2-decenoyl-[acyl-carrier protein] isomerase: fabA; 3-hydroxyacyl-[acyl-carrier-protein] dehydratase: fabZ.
(8) trans-Hex-2-enoyl-[acp] => Hexanoyl-[acp]. Hexanoyl-[acp] + NAD+ <=> trans-Hex-2-enoyl-[acp] + NADH + H+ (R04955, EC 1.3.1.9). Catalysed by enoyl-[acyl-carrier protein] reductase / trans-2-enoyl-CoA reductase (NAD+): KDW99_07010.
(9) Hexanoyl-[acp] + Malonyl-[acyl-carrier protein] => 3-Oxooctanoyl-[acp]. Hexanoyl-[acp] + Malonyl-[acyl-carrier protein] <=> 3-Oxooctanoyl-[acp] + CO2 + Acyl-carrier protein (R04957, EC 2.3.1.179, 2.3.1.41). Catalysed by 3-oxoacyl-[acyl-carrier-protein] synthase I: fabB; 3-oxoacyl-[acyl-carrier-protein] synthase II: fabF.
(10) 3-Oxooctanoyl-[acp] => (3R)-3-Hydroxyoctanoyl-[acyl-carrier protein]. (3R)-3-Hydroxyoctanoyl-[acyl-carrier protein] + NADP+ <=> 3-Oxooctanoyl-[acp] + NADPH + H+ (R04536, EC 1.1.1.100). Catalysed by 3-oxoacyl-[acyl-carrier protein] reductase: fabG.
(11) (3R)-3-Hydroxyoctanoyl-[acyl-carrier protein] => trans-Oct-2-enoyl-[acp]. (3R)-3-Hydroxyoctanoyl-[acyl-carrier protein] <=> trans-Oct-2-enoyl-[acp] + H2O (R04537, EC 4.2.1.59). Catalysed by 3-hydroxyacyl-[acyl-carrier protein] dehydratase / trans-2-decenoyl-[acyl-carrier protein] isomerase: fabA; 3-hydroxyacyl-[acyl-carrier-protein] dehydratase: fabZ.
(12) trans-Oct-2-enoyl-[acp] => Octanoyl-[acp]. Octanoyl-[acp] + NAD+ <=> trans-Oct-2-enoyl-[acp] + NADH + H+ (R04958, EC 1.3.1.9). Catalysed by enoyl-[acyl-carrier protein] reductase / trans-2-enoyl-CoA reductase (NAD+): KDW99_07010.
(13) Octanoyl-[acp] + Malonyl-[acyl-carrier protein] => 3-Oxodecanoyl-[acp]. Octanoyl-[acp] + Malonyl-[acyl-carrier protein] <=> 3-Oxodecanoyl-[acp] + CO2 + Acyl-carrier protein (R04960, EC 2.3.1.179, 2.3.1.41). Catalysed by 3-oxoacyl-[acyl-carrier-protein] synthase I: fabB; 3-oxoacyl-[acyl-carrier-protein] synthase II: fabF.
(14) 3-Oxodecanoyl-[acp] => (3R)-3-Hydroxydecanoyl-[acyl-carrier protein]. (3R)-3-Hydroxydecanoyl-[acyl-carrier protein] + NADP+ <=> 3-Oxodecanoyl-[acp] + NADPH (R04534, EC 1.1.1.100). Catalysed by 3-oxoacyl-[acyl-carrier protein] reductase: fabG.
(15) (3R)-3-Hydroxydecanoyl-[acyl-carrier protein] => trans-Dec-2-enoyl-[acp]. (3R)-3-Hydroxydecanoyl-[acyl-carrier protein] <=> trans-Dec-2-enoyl-[acp] + H2O (R04535, EC 4.2.1.59). Catalysed by 3-hydroxyacyl-[acyl-carrier protein] dehydratase / trans-2-decenoyl-[acyl-carrier protein] isomerase: fabA; 3-hydroxyacyl-[acyl-carrier-protein] dehydratase: fabZ.
(16) trans-Dec-2-enoyl-[acp] => Decanoyl-[acp]. Decanoyl-[acp] + NAD+ <=> trans-Dec-2-enoyl-[acp] + NADH + H+ (R04961, EC 1.3.1.9). Catalysed by enoyl-[acyl-carrier protein] reductase / trans-2-enoyl-CoA reductase (NAD+): KDW99_07010.
(17) Decanoyl-[acp] + Malonyl-[acyl-carrier protein] => 3-Oxododecanoyl-[acp]. Decanoyl-[acp] + Malonyl-[acyl-carrier protein] <=> 3-Oxododecanoyl-[acp] + CO2 + Acyl-carrier protein (R04963, EC 2.3.1.179, 2.3.1.41). Catalysed by 3-oxoacyl-[acyl-carrier-protein] synthase I: fabB; 3-oxoacyl-[acyl-carrier-protein] synthase II: fabF.
(18) 3-Oxododecanoyl-[acp] => (3R)-3-Hydroxydodecanoyl-[acyl-carrier protein]. (3R)-3-Hydroxydodecanoyl-[acyl-carrier protein] + NADP+ <=> 3-Oxododecanoyl-[acp] + NADPH + H+ (R04964, EC 1.1.1.100). Catalysed by 3-oxoacyl-[acyl-carrier protein] reductase: fabG.
(19) (3R)-3-Hydroxydodecanoyl-[acyl-carrier protein] => trans-Dodec-2-enoyl-[acp]. (3R)-3-Hydroxydodecanoyl-[acyl-carrier protein] <=> trans-Dodec-2-enoyl-[acp] + H2O (R04965, EC 4.2.1.59). Catalysed by 3-hydroxyacyl-[acyl-carrier protein] dehydratase / trans-2-decenoyl-[acyl-carrier protein] isomerase: fabA; 3-hydroxyacyl-[acyl-carrier-protein] dehydratase: fabZ.
(20) trans-Dodec-2-enoyl-[acp] => Dodecanoyl-[acyl-carrier protein]. Dodecanoyl-[acyl-carrier protein] + NAD+ <=> trans-Dodec-2-enoyl-[acp] + NADH + H+ (R04724, EC 1.3.1.9). Catalysed by enoyl-[acyl-carrier protein] reductase / trans-2-enoyl-CoA reductase (NAD+): KDW99_07010.
(21) Dodecanoyl-[acyl-carrier protein] + Malonyl-[acyl-carrier protein] => 3-Oxotetradecanoyl-[acp]. Dodecanoyl-[acyl-carrier protein] + Malonyl-[acyl-carrier protein] <=> 3-Oxotetradecanoyl-[acp] + CO2 + Acyl-carrier protein (R04726, EC 2.3.1.179, 2.3.1.41). Catalysed by 3-oxoacyl-[acyl-carrier-protein] synthase I: fabB; 3-oxoacyl-[acyl-carrier-protein] synthase II: fabF.
(22) 3-Oxotetradecanoyl-[acp] => (3R)-3-Hydroxytetradecanoyl-[acyl-carrier protein]. (3R)-3-Hydroxytetradecanoyl-[acyl-carrier protein] + NADP+ <=> 3-Oxotetradecanoyl-[acp] + NADPH + H+ (R04566, EC 1.1.1.100). Catalysed by 3-oxoacyl-[acyl-carrier protein] reductase: fabG.
(23) (3R)-3-Hydroxytetradecanoyl-[acyl-carrier protein] => trans-Tetradec-2-enoyl-[acp]. (3R)-3-Hydroxytetradecanoyl-[acyl-carrier protein] <=> trans-Tetradec-2-enoyl-[acp] + H2O (R04568, EC 4.2.1.59). Catalysed by 3-hydroxyacyl-[acyl-carrier protein] dehydratase / trans-2-decenoyl-[acyl-carrier protein] isomerase: fabA; 3-hydroxyacyl-[acyl-carrier-protein] dehydratase: fabZ.
(24) trans-Tetradec-2-enoyl-[acp] => Tetradecanoyl-[acp]. Tetradecanoyl-[acp] + NAD+ <=> trans-Tetradec-2-enoyl-[acp] + NADH + H+ (R04966, EC 1.3.1.9). Catalysed by enoyl-[acyl-carrier protein] reductase / trans-2-enoyl-CoA reductase (NAD+): KDW99_07010.
(25) Tetradecanoyl-[acp] + Malonyl-[acyl-carrier protein] => 3-Oxohexadecanoyl-[acp]. Tetradecanoyl-[acp] + Malonyl-[acyl-carrier protein] <=> 3-Oxohexadecanoyl-[acp] + CO2 + Acyl-carrier protein (R04968, EC 2.3.1.179, 2.3.1.41). Catalysed by 3-oxoacyl-[acyl-carrier-protein] synthase I: fabB; 3-oxoacyl-[acyl-carrier-protein] synthase II: fabF.
(26) 3-Oxohexadecanoyl-[acp] => (3R)-3-Hydroxypalmitoyl-[acyl-carrier protein]. (3R)-3-Hydroxypalmitoyl-[acyl-carrier protein] + NADP+ <=> 3-Oxohexadecanoyl-[acp] + NADPH + H+ (R04543, EC 1.1.1.100). Catalysed by 3-oxoacyl-[acyl-carrier protein] reductase: fabG.
(27) (3R)-3-Hydroxypalmitoyl-[acyl-carrier protein] => trans-Hexadec-2-enoyl-[acp]. (3R)-3-Hydroxypalmitoyl-[acyl-carrier protein] <=> trans-Hexadec-2-enoyl-[acp] + H2O (R04544, EC 4.2.1.59). Catalysed by 3-hydroxyacyl-[acyl-carrier protein] dehydratase / trans-2-decenoyl-[acyl-carrier protein] isomerase: fabA; 3-hydroxyacyl-[acyl-carrier-protein] dehydratase: fabZ.
(28) trans-Hexadec-2-enoyl-[acp] => Hexadecanoyl-[acp]. Hexadecanoyl-[acp] + NAD+ <=> trans-Hexadec-2-enoyl-[acp] + NADH + H+ (R04969, EC 1.3.1.9). Catalysed by enoyl-[acyl-carrier protein] reductase / trans-2-enoyl-CoA reductase (NAD+): KDW99_07010.

Reaction sequence 2 (genes listed for only part of it)
(1) Acetyl-CoA => Malonyl-CoA. ATP + Acetyl-CoA + HCO3- <=> ADP + Orthophosphate + Malonyl-CoA (R00742, EC 6.4.1.2). Catalysed by acetyl-CoA carboxylase, biotin carboxylase subunit: accC (KDW99_06745); acetyl-CoA carboxylase carboxyl transferase subunit alpha: accA (KDW99_05535); acetyl-CoA carboxylase carboxyl transferase subunit beta: KDW99_11210; acetyl-CoA carboxylase biotin carboxyl carrier protein: KDW99_06750.
(2) Malonyl-CoA => Malonyl-[acyl-carrier protein]. Malonyl-CoA + Acyl-carrier protein <=> CoA + Malonyl-[acyl-carrier protein] (R01626, EC 2.3.1.39). Catalysed by [acyl-carrier-protein] S-malonyltransferase: fabD (KDW99_09655).
(3) From the substrate of step 1: Acetyl-CoA => Acetyl-[acyl-carrier protein]. Reaction R01624.
(4) Acetyl-[acyl-carrier protein] + Malonyl-[acyl-carrier protein] => Acetoacetyl-[acp]. Reaction R04355 (fabB, fabF), as in step 1 of reaction sequence 1.
- Alternative to steps 3-4: Acetyl-CoA + Malonyl-[acyl-carrier protein] => Acetoacetyl-[acp]. Acetyl-CoA + Malonyl-[acyl-carrier protein] <=> Acetoacetyl-[acp] + CoA + CO2 (R10707, EC 2.3.1.180). Catalysed by acetoacetyl-[acyl-carrier protein] synthase: KDW99_15830.

Reaction sequence 3 (genes listed for only part of it)
(1) Palmitoyl-CoA => trans-Hexadec-2-enoyl-CoA. Reaction R01279.
(2) trans-Hexadec-2-enoyl-CoA <=> (S)-3-Hydroxyhexadecanoyl-CoA. (S)-3-Hydroxyhexadecanoyl-CoA <=> trans-Hexadec-2-enoyl-CoA + H2O (R04738, EC 4.2.1.17). Catalysed by 3-hydroxyacyl-CoA dehydrogenase / enoyl-CoA hydratase / 3-hydroxybutyryl-CoA epimerase / enoyl-CoA isomerase: fadB (KDW99_13300).
(3) (S)-3-Hydroxyhexadecanoyl-CoA <=> 3-Oxopalmitoyl-CoA. (S)-3-Hydroxyhexadecanoyl-CoA + NAD+ <=> 3-Oxopalmitoyl-CoA + NADH + H+ (R04737, EC 1.1.1.35). Catalysed by 3-hydroxyacyl-CoA dehydrogenase / enoyl-CoA hydratase / 3-hydroxybutyryl-CoA epimerase / enoyl-CoA isomerase: fadB.
(4) 3-Oxopalmitoyl-CoA <=> Tetradecanoyl-CoA + Acetyl-CoA. Tetradecanoyl-CoA + Acetyl-CoA <=> CoA + 3-Oxopalmitoyl-CoA (R03991, EC 2.3.1.16). Catalysed by acetyl-CoA acyltransferase: fadA (KDW99_13295).
(5) Tetradecanoyl-CoA => trans-Tetradec-2-enoyl-CoA. Reaction R03990.
(6) trans-Tetradec-2-enoyl-CoA <=> (S)-3-Hydroxytetradecanoyl-CoA. (S)-3-Hydroxytetradecanoyl-CoA <=> trans-Tetradec-2-enoyl-CoA + H2O (R04740, EC 4.2.1.17). Catalysed by 3-hydroxyacyl-CoA dehydrogenase / enoyl-CoA hydratase / 3-hydroxybutyryl-CoA epimerase / enoyl-CoA isomerase: fadB.
(7) (S)-3-Hydroxytetradecanoyl-CoA <=> 3-Oxotetradecanoyl-CoA. (S)-3-Hydroxytetradecanoyl-CoA + NAD+ <=> 3-Oxotetradecanoyl-CoA + NADH (R04739, EC 1.1.1.35). Catalysed by 3-hydroxyacyl-CoA dehydrogenase / enoyl-CoA hydratase / 3-hydroxybutyryl-CoA epimerase / enoyl-CoA isomerase: fadB.
(8) 3-Oxotetradecanoyl-CoA <=> Lauroyl-CoA + Acetyl-CoA. Lauroyl-CoA + Acetyl-CoA <=> CoA + 3-Oxotetradecanoyl-CoA (R03858, EC 2.3.1.16). Catalysed by acetyl-CoA acyltransferase: fadA.
(9) Lauroyl-CoA => 2-trans-Dodecenoyl-CoA. Reaction R03857.
(10) 2-trans-Dodecenoyl-CoA <=> (S)-3-Hydroxydodecanoyl-CoA. (S)-3-Hydroxydodecanoyl-CoA <=> 2-trans-Dodecenoyl-CoA + H2O (R04170, EC 4.2.1.17). Catalysed by 3-hydroxyacyl-CoA dehydrogenase / enoyl-CoA hydratase / 3-hydroxybutyryl-CoA epimerase / enoyl-CoA isomerase: fadB.
(11) (S)-3-Hydroxydodecanoyl-CoA <=> 3-Oxododecanoyl-CoA. (S)-3-Hydroxydodecanoyl-CoA + NAD+ <=> 3-Oxododecanoyl-CoA + NADH + H+ (R04741, EC 1.1.1.35). Catalysed by 3-hydroxyacyl-CoA dehydrogenase / enoyl-CoA hydratase / 3-hydroxybutyryl-CoA epimerase / enoyl-CoA isomerase: fadB.
(12) 3-Oxododecanoyl-CoA <=> Decanoyl-CoA + Acetyl-CoA. Decanoyl-CoA + Acetyl-CoA <=> CoA + 3-Oxododecanoyl-CoA (R04742, EC 2.3.1.16). Catalysed by acetyl-CoA acyltransferase: fadA.
(13) Decanoyl-CoA => trans-Dec-2-enoyl-CoA. Reaction R04754.
(14) trans-Dec-2-enoyl-CoA <=> (S)-Hydroxydecanoyl-CoA. (S)-Hydroxydecanoyl-CoA <=> trans-Dec-2-enoyl-CoA + H2O (R04744, EC 4.2.1.17). Catalysed by 3-hydroxyacyl-CoA dehydrogenase / enoyl-CoA hydratase / 3-hydroxybutyryl-CoA epimerase / enoyl-CoA isomerase: fadB.
(15) (S)-Hydroxydecanoyl-CoA <=> 3-Oxodecanoyl-CoA. Reaction R04743.
(16) 3-Oxodecanoyl-CoA <=> Octanoyl-CoA + Acetyl-CoA. Octanoyl-CoA + Acetyl-CoA <=> CoA + 3-Oxodecanoyl-CoA (R03778, EC 2.3.1.16). Catalysed by acetyl-CoA acyltransferase: fadA.
(17) Octanoyl-CoA => trans-Oct-2-enoyl-CoA. Reaction R03777.
(18) trans-Oct-2-enoyl-CoA <=> (S)-3-Hydroxyoctanoyl-CoA. (S)-3-Hydroxyoctanoyl-CoA <=> trans-Oct-2-enoyl-CoA + H2O (R04746, EC 4.2.1.17). Catalysed by 3-hydroxyacyl-CoA dehydrogenase / enoyl-CoA hydratase / 3-hydroxybutyryl-CoA epimerase / enoyl-CoA isomerase: fadB.
(19) (S)-3-Hydroxyoctanoyl-CoA <=> 3-Oxooctanoyl-CoA. (S)-3-Hydroxyoctanoyl-CoA + NAD+ <=> 3-Oxooctanoyl-CoA + NADH + H+ (R04745, EC 1.1.1.35). Catalysed by 3-hydroxyacyl-CoA dehydrogenase / enoyl-CoA hydratase / 3-hydroxybutyryl-CoA epimerase / enoyl-CoA isomerase: fadB.
(20) 3-Oxooctanoyl-CoA <=> Hexanoyl-CoA + Acetyl-CoA. Hexanoyl-CoA + Acetyl-CoA <=> CoA + 3-Oxooctanoyl-CoA (R04747, EC 2.3.1.16). Catalysed by acetyl-CoA acyltransferase: fadA.
(21) Hexanoyl-CoA => trans-Hex-2-enoyl-CoA. Reaction R04751.
(22) trans-Hex-2-enoyl-CoA <=> (S)-Hydroxyhexanoyl-CoA. (S)-Hydroxyhexanoyl-CoA <=> trans-Hex-2-enoyl-CoA + H2O (R04749, EC 4.2.1.17). Catalysed by 3-hydroxyacyl-CoA dehydrogenase / enoyl-CoA hydratase / 3-hydroxybutyryl-CoA epimerase / enoyl-CoA isomerase: fadB.
(23) (S)-Hydroxyhexanoyl-CoA <=> 3-Oxohexanoyl-CoA. (S)-Hydroxyhexanoyl-CoA + NAD+ <=> 3-Oxohexanoyl-CoA + NADH + H+ (R04748, EC 1.1.1.35). Catalysed by 3-hydroxyacyl-CoA dehydrogenase / enoyl-CoA hydratase / 3-hydroxybutyryl-CoA epimerase / enoyl-CoA isomerase: fadB.
(24) 3-Oxohexanoyl-CoA <=> Butanoyl-CoA + Acetyl-CoA. Acetyl-CoA + Butanoyl-CoA <=> CoA + 3-Oxohexanoyl-CoA (R01177, EC 2.3.1.16, 2.3.1.9). Catalysed by acetyl-CoA C-acetyltransferase: KDW99_14035; acetyl-CoA acyltransferase: fadA.
(25) Butanoyl-CoA <=> Crotonoyl-CoA. Reaction R01175.
(26) Crotonoyl-CoA <=> (S)-3-Hydroxybutanoyl-CoA. (S)-3-Hydroxybutanoyl-CoA <=> Crotonoyl-CoA + H2O (R03026, EC 4.2.1.17). Catalysed by 3-hydroxyacyl-CoA dehydrogenase / enoyl-CoA hydratase / 3-hydroxybutyryl-CoA epimerase / enoyl-CoA isomerase: fadB.
(27) (S)-3-Hydroxybutanoyl-CoA <=> Acetoacetyl-CoA. (S)-3-Hydroxybutanoyl-CoA + NAD+ <=> Acetoacetyl-CoA + NADH + H+ (R01975, EC 1.1.1.35). Catalysed by 3-hydroxyacyl-CoA dehydrogenase / enoyl-CoA hydratase / 3-hydroxybutyryl-CoA epimerase / enoyl-CoA isomerase: fadB.
(28) Acetoacetyl-CoA <=> Acetyl-CoA. 2 Acetyl-CoA <=> CoA + Acetoacetyl-CoA (R00238, EC 2.3.1.16, 2.3.1.9). Catalysed by acetyl-CoA C-acetyltransferase: KDW99_14035; acetyl-CoA acyltransferase: fadA.

Further reactions
- Hexadecanoic acid => Palmitoyl-CoA. ATP + Hexadecanoic acid + CoA <=> AMP + Palmitoyl-CoA + Diphosphate (R01280, EC 6.2.1.3). Catalysed by long-chain-fatty-acid---CoA ligase: KDW99_13325.
- Hexadecanoyl-[acp] => 3-Oxostearoyl-[acp]. Hexadecanoyl-[acp] + Malonyl-[acyl-carrier protein] <=> 3-Oxostearoyl-[acp] + Acyl-carrier protein + CO2 (R07762, EC 2.3.1.179, 2.3.1.41). Catalysed by 3-oxoacyl-[acyl-carrier-protein] synthase I: fabB; 3-oxoacyl-[acyl-carrier-protein] synthase II: fabF.
- 3-Oxostearoyl-[acp] => (3R)-3-Hydroxyoctadecanoyl-[acyl-carrier protein]. 3-Oxostearoyl-[acp] + NADPH + H+ <=> (3R)-3-Hydroxyoctadecanoyl-[acyl-carrier protein] + NADP+ (R07763, EC 1.1.1.100). Catalysed by 3-oxoacyl-[acyl-carrier protein] reductase: fabG.
- (3R)-3-Hydroxyoctadecanoyl-[acyl-carrier protein] => (2E)-Octadecenoyl-[acp]. (3R)-3-Hydroxyoctadecanoyl-[acyl-carrier protein] <=> (2E)-Octadecenoyl-[acp] + H2O (R07764, EC 2.3.1.-, 4.2.1.-). Catalysed by 3-hydroxyacyl-[acyl-carrier-protein] dehydratase: fabZ.

This pathway is Fatty acid metabolism - Marinomonas rhizomae.
KEGG pathway mrhi01212
Class: Pathway map

Modules complete in this genome
- beta-Oxidation, acyl-CoA synthesis (M00086)
- Fatty acid biosynthesis, initiation (M00082)
- Fatty acid biosynthesis, elongation (M00083)

Related pathways
- Citrate cycle (TCA cycle)
